combined_model (LewisLabUCSD/celegans_reconciliation): Ascorbate and aldarate metabolism
Organism: an organism or community that the file does not name
3 reactions and 4 genes.

- O2 + myo-Inositol => H+ + H2O + D-Glucuronate in the cytosol. myo-Inositol:oxygen oxidoreductase, encoded by C54E4.5.
- H+ + D-Glucuronate <=> H2O + D-glucurono-6,3-lactone in the cytosol. uronolactonase, encoded by unknown gene.
- 2 H2O + NAD+ + D-glucurono-6,3-lactone <=> 3 H+ + NADH + D-Glucarate in the cytosol. D-Glucuronolactone:NAD+ oxidoreductase, encoded by (alh-2 or alh-4) or alh-12.